A KEGG organism pathway
Organism: Sulfurihydrogenibium sp. YO3AOP1 (Prokaryotes > Bacteria > Aquificota > Sulfurihydrogenibium)
Projected from a reference pathway through KEGG orthologs, so not all of it need apply to this organism.

[Reaction sequence 1]
Step 1: Pyruvate => (S)-2-Acetolactate. (S)-2-Acetolactate + CO2 <=> 2 Pyruvate (R00226, EC 2.2.1.6). Catalysed by acetolactate synthase I/II/III large subunit: SYO3AOP1_0231; acetolactate synthase I/III small subunit: SYO3AOP1_0230.
Step 2: (S)-2-Acetolactate <=> 3-Hydroxy-3-methyl-2-oxobutanoic acid (R05071, EC 1.1.1.86). Catalysed by ketol-acid reductoisomerase: SYO3AOP1_0228.
Step 3: 3-Hydroxy-3-methyl-2-oxobutanoic acid => (R)-2,3-Dihydroxy-3-methylbutanoate. (R)-2,3-Dihydroxy-3-methylbutanoate + NADP+ <=> 3-Hydroxy-3-methyl-2-oxobutanoic acid + NADPH + H+ (R04440, EC 1.1.1.86). Catalysed by ketol-acid reductoisomerase: SYO3AOP1_0228.
Alternative to steps 2-3: (S)-2-Acetolactate => (R)-2,3-Dihydroxy-3-methylbutanoate. (R)-2,3-Dihydroxy-3-methylbutanoate + NADP+ <=> (S)-2-Acetolactate + NADPH + H+ (R04439, EC 1.1.1.86). Catalysed by ketol-acid reductoisomerase: SYO3AOP1_0228.
Step 4: (R)-2,3-Dihydroxy-3-methylbutanoate => 3-Methyl-2-oxobutanoic acid. (R)-2,3-Dihydroxy-3-methylbutanoate <=> 3-Methyl-2-oxobutanoic acid + H2O (R04441, EC 4.2.1.9). Catalysed by dihydroxy-acid dehydratase: SYO3AOP1_1275.
Step 5: 3-Methyl-2-oxobutanoic acid <=> L-Valine. L-Valine + 2-Oxoglutarate <=> 3-Methyl-2-oxobutanoic acid + L-Glutamate (R01214, EC 2.6.1.42). Catalysed by branched-chain amino acid aminotransferase: SYO3AOP1_1228.
Step 6: New starting compound: 2-Oxobutanoate => (S)-2-Aceto-2-hydroxybutanoate. Pyruvate + 2-Oxobutanoate <=> (S)-2-Aceto-2-hydroxybutanoate + CO2 (R08648, EC 2.2.1.6). Catalysed by acetolactate synthase I/II/III large subunit: SYO3AOP1_0231; acetolactate synthase I/III small subunit: SYO3AOP1_0230.
Step 7: (S)-2-Aceto-2-hydroxybutanoate <=> (R)-3-Hydroxy-3-methyl-2-oxopentanoate (R05069, EC 1.1.1.86). Catalysed by ketol-acid reductoisomerase: SYO3AOP1_0228.
Step 8: (R)-3-Hydroxy-3-methyl-2-oxopentanoate => (R)-2,3-Dihydroxy-3-methylpentanoate. (R)-2,3-Dihydroxy-3-methylpentanoate + NADP+ <=> (R)-3-Hydroxy-3-methyl-2-oxopentanoate + NADPH + H+ (R05068, EC 1.1.1.86). Catalysed by ketol-acid reductoisomerase: SYO3AOP1_0228.
Step 9: (R)-2,3-Dihydroxy-3-methylpentanoate => (S)-3-Methyl-2-oxopentanoic acid. (R)-2,3-Dihydroxy-3-methylpentanoate <=> (S)-3-Methyl-2-oxopentanoic acid + H2O (R05070, EC 4.2.1.9). Catalysed by dihydroxy-acid dehydratase: SYO3AOP1_1275.
Step 10: (S)-3-Methyl-2-oxopentanoic acid <=> L-Isoleucine. L-Isoleucine + 2-Oxoglutarate <=> (S)-3-Methyl-2-oxopentanoic acid + L-Glutamate (R02199, EC 2.6.1.42). Catalysed by branched-chain amino acid aminotransferase: SYO3AOP1_1228.

[Reaction sequence 2]
Step 1: L-Aspartate => 4-Phospho-L-aspartate. ATP + L-Aspartate <=> ADP + 4-Phospho-L-aspartate (R00480, EC 2.7.2.4). Catalysed by aspartate kinase: SYO3AOP1_1044.
Step 2: 4-Phospho-L-aspartate => L-Aspartate 4-semialdehyde. L-Aspartate 4-semialdehyde + Orthophosphate + NADP+ <=> 4-Phospho-L-aspartate + NADPH + H+ (R02291, EC 1.2.1.11). Catalysed by aspartate-semialdehyde dehydrogenase: SYO3AOP1_0687.
Step 3: L-Aspartate 4-semialdehyde => (2S,4S)-4-Hydroxy-2,3,4,5-tetrahydrodipicolinate. L-Aspartate 4-semialdehyde + Pyruvate <=> (2S,4S)-4-Hydroxy-2,3,4,5-tetrahydrodipicolinate + H2O (R10147, EC 4.3.3.7). Catalysed by 4-hydroxy-tetrahydrodipicolinate synthase: SYO3AOP1_0032.
Step 4: (2S,4S)-4-Hydroxy-2,3,4,5-tetrahydrodipicolinate => 2,3,4,5-Tetrahydrodipicolinate. 2,3,4,5-Tetrahydrodipicolinate + NAD+ + H2O <=> (2S,4S)-4-Hydroxy-2,3,4,5-tetrahydrodipicolinate + NADH + H+ (R04198, EC 1.17.1.8). Catalysed by 4-hydroxy-tetrahydrodipicolinate reductase: SYO3AOP1_1582. Alternatively: 2,3,4,5-Tetrahydrodipicolinate + NADP+ + H2O <=> (2S,4S)-4-Hydroxy-2,3,4,5-tetrahydrodipicolinate + NADPH + H+ (R04199, EC 1.17.1.8). Catalysed by 4-hydroxy-tetrahydrodipicolinate reductase: SYO3AOP1_1582.
Step 5: 2,3,4,5-Tetrahydrodipicolinate => N-Succinyl-2-L-amino-6-oxoheptanedioate. Succinyl-CoA + 2,3,4,5-Tetrahydrodipicolinate + H2O <=> CoA + N-Succinyl-2-L-amino-6-oxoheptanedioate (R04365, EC 2.3.1.117). Catalysed by 2,3,4,5-tetrahydropyridine-2,6-dicarboxylate N-succinyltransferase: SYO3AOP1_0794.
Step 6: N-Succinyl-2-L-amino-6-oxoheptanedioate => N-Succinyl-LL-2,6-diaminoheptanedioate. N-Succinyl-LL-2,6-diaminoheptanedioate + 2-Oxoglutarate <=> N-Succinyl-2-L-amino-6-oxoheptanedioate + L-Glutamate (R04475, EC 2.6.1.17). Catalysed by acetylornithine/N-succinyldiaminopimelate aminotransferase: SYO3AOP1_1094.
Step 7: N-Succinyl-LL-2,6-diaminoheptanedioate => LL-2,6-Diaminoheptanedioate. N-Succinyl-LL-2,6-diaminoheptanedioate + H2O <=> Succinate + LL-2,6-Diaminoheptanedioate (R02734, EC 3.5.1.18). Catalysed by succinyl-diaminopimelate desuccinylase: SYO3AOP1_0594.
Step 8: LL-2,6-Diaminoheptanedioate <=> meso-2,6-Diaminoheptanedioate (R02735, EC 5.1.1.7). Catalysed by diaminopimelate epimerase: SYO3AOP1_0171.
Step 9: meso-2,6-Diaminoheptanedioate => L-Lysine. meso-2,6-Diaminoheptanedioate <=> L-Lysine + CO2 (R00451, EC 4.1.1.20). Catalysed by diaminopimelate decarboxylase: SYO3AOP1_0554.

[Reaction sequence 3]
Step 1: Chorismate => Anthranilate. Chorismate + Ammonia <=> Anthranilate + Pyruvate + H2O (R00985, EC 4.1.3.27). Catalysed by anthranilate synthase component I: SYO3AOP1_1246; anthranilate synthase component II: SYO3AOP1_0201. Alternatively: Chorismate + L-Glutamine <=> Anthranilate + Pyruvate + L-Glutamate (R00986, EC 4.1.3.27). Catalysed by anthranilate synthase component I: SYO3AOP1_1246; anthranilate synthase component II: SYO3AOP1_0201.
Step 2: Anthranilate => N-(5-Phospho-D-ribosyl)anthranilate. N-(5-Phospho-D-ribosyl)anthranilate + Diphosphate <=> Anthranilate + 5-Phospho-alpha-D-ribose 1-diphosphate (R01073, EC 2.4.2.18). Catalysed by anthranilate phosphoribosyltransferase: SYO3AOP1_0188.
Step 3: N-(5-Phospho-D-ribosyl)anthranilate <=> 1-(2-Carboxyphenylamino)-1-deoxy-D-ribulose 5-phosphate (R03509, EC 5.3.1.24). Catalysed by phosphoribosylanthranilate isomerase: SYO3AOP1_0332.
Step 4: 1-(2-Carboxyphenylamino)-1-deoxy-D-ribulose 5-phosphate => Indoleglycerol phosphate. 1-(2-Carboxyphenylamino)-1-deoxy-D-ribulose 5-phosphate <=> Indoleglycerol phosphate + CO2 + H2O (R03508, EC 4.1.1.48). Catalysed by indole-3-glycerol phosphate synthase: SYO3AOP1_1322.
Step 5: Indoleglycerol phosphate => L-Tryptophan. L-Serine + Indoleglycerol phosphate <=> L-Tryptophan + D-Glyceraldehyde 3-phosphate + H2O (R02722, EC 4.2.1.20). Catalysed by tryptophan synthase alpha chain: SYO3AOP1_0319; tryptophan synthase beta chain: SYO3AOP1_0755.

[Reaction sequence 4]
Step 1: Glycerone phosphate <=> D-Glyceraldehyde 3-phosphate. D-Glyceraldehyde 3-phosphate <=> Glycerone phosphate (R01015, EC 5.3.1.1). Catalysed by triosephosphate isomerase (TIM): SYO3AOP1_1153.
Step 2: D-Glyceraldehyde 3-phosphate <=> 3-Phospho-D-glyceroyl phosphate. D-Glyceraldehyde 3-phosphate + Orthophosphate + NAD+ <=> 3-Phospho-D-glyceroyl phosphate + NADH + H+ (R01061, EC 1.2.1.12). Catalysed by glyceraldehyde 3-phosphate dehydrogenase (phosphorylating): SYO3AOP1_0202.
Step 3: 3-Phospho-D-glyceroyl phosphate <=> 3-Phospho-D-glycerate. ATP + 3-Phospho-D-glycerate <=> ADP + 3-Phospho-D-glyceroyl phosphate (R01512, EC 2.7.2.3). Catalysed by phosphoglycerate kinase: SYO3AOP1_0803.
Step 4: 3-Phospho-D-glycerate <=> 2-Phospho-D-glycerate. 2-Phospho-D-glycerate <=> 3-Phospho-D-glycerate (R01518, EC 5.4.2.11). Catalysed by 2,3-bisphosphoglycerate-dependent phosphoglycerate mutase: SYO3AOP1_1152.
Step 5: 2-Phospho-D-glycerate <=> Phosphoenolpyruvate. 2-Phospho-D-glycerate <=> Phosphoenolpyruvate + H2O (R00658, EC 4.2.1.11). Catalysed by enolase 1/2/3: SYO3AOP1_1042.
Step 6: Phosphoenolpyruvate => Pyruvate. ATP + Pyruvate <=> ADP + Phosphoenolpyruvate (R00200, EC 2.7.1.40). Catalysed by pyruvate kinase: SYO3AOP1_0383.

[Reaction sequence 5]
Step 1: L-Aspartate => 4-Phospho-L-aspartate. Reaction R00480 (SYO3AOP1_1044), as in step 1 of reaction sequence 2.
Step 2: 4-Phospho-L-aspartate => L-Aspartate 4-semialdehyde. Reaction R02291 (SYO3AOP1_0687), as in step 2 of reaction sequence 2.
Step 3: L-Aspartate 4-semialdehyde => L-Homoserine. L-Homoserine + NAD+ <=> L-Aspartate 4-semialdehyde + NADH + H+ (R01773, EC 1.1.1.3). Catalysed by homoserine dehydrogenase: SYO3AOP1_0498. Alternatively: L-Homoserine + NADP+ <=> L-Aspartate 4-semialdehyde + NADPH + H+ (R01775, EC 1.1.1.3). Catalysed by homoserine dehydrogenase: SYO3AOP1_0498.
Step 4: L-Homoserine => O-Phospho-L-homoserine. ATP + L-Homoserine <=> ADP + O-Phospho-L-homoserine (R01771, EC 2.7.1.39). Catalysed by homoserine kinase: SYO3AOP1_1064.
Step 5: O-Phospho-L-homoserine => L-Threonine. O-Phospho-L-homoserine + H2O <=> L-Threonine + Orthophosphate (R01466, EC 4.2.3.1). Catalysed by threonine synthase: SYO3AOP1_0378, SYO3AOP1_0806.

[Reaction sequence 6]
Step 1: L-Glutamate => N-Acetyl-L-glutamate. Acetyl-CoA + L-Glutamate <=> CoA + N-Acetyl-L-glutamate (R00259, EC 2.3.1.1). Catalysed by amino-acid N-acetyltransferase: SYO3AOP1_0115; glutamate N-acetyltransferase / amino-acid N-acetyltransferase: SYO3AOP1_0775.
Step 2: N-Acetyl-L-glutamate => N-Acetyl-L-glutamate 5-phosphate. ATP + N-Acetyl-L-glutamate <=> ADP + N-Acetyl-L-glutamate 5-phosphate (R02649, EC 2.7.2.8). Catalysed by acetylglutamate kinase: SYO3AOP1_0415.
Step 3: N-Acetyl-L-glutamate 5-phosphate => N-Acetyl-L-glutamate 5-semialdehyde. N-Acetyl-L-glutamate 5-semialdehyde + Orthophosphate + NADP+ <=> N-Acetyl-L-glutamate 5-phosphate + NADPH + H+ (R03443, EC 1.2.1.38). Catalysed by N-acetyl-gamma-glutamyl-phosphate reductase: SYO3AOP1_1731.
Step 4: N-Acetyl-L-glutamate 5-semialdehyde => N-Acetylornithine. N-Acetylornithine + 2-Oxoglutarate <=> N-Acetyl-L-glutamate 5-semialdehyde + L-Glutamate (R02283, EC 2.6.1.11). Catalysed by acetylornithine/N-succinyldiaminopimelate aminotransferase: SYO3AOP1_1094.
Step 5: N-Acetylornithine => L-Ornithine. N-Acetylornithine + L-Glutamate <=> L-Ornithine + N-Acetyl-L-glutamate (R02282, EC 2.3.1.35). Catalysed by glutamate N-acetyltransferase / amino-acid N-acetyltransferase: SYO3AOP1_0775.

[Reaction sequence 7]
Step 1: D-Fructose 6-phosphate + D-Glyceraldehyde 3-phosphate <=> D-Erythrose 4-phosphate + D-Xylulose 5-phosphate (R01067, EC 2.2.1.1). Catalysed by transketolase: SYO3AOP1_0333, SYO3AOP1_0334.
Step 2: D-Erythrose 4-phosphate + D-Fructose 6-phosphate <=> Sedoheptulose 7-phosphate + D-Glyceraldehyde 3-phosphate. Sedoheptulose 7-phosphate + D-Glyceraldehyde 3-phosphate <=> D-Erythrose 4-phosphate + D-Fructose 6-phosphate (R08575, EC 2.2.1.2). Catalysed by transaldolase: SYO3AOP1_1777.
Step 3: Sedoheptulose 7-phosphate + D-Glyceraldehyde 3-phosphate <=> D-Ribose 5-phosphate + D-Xylulose 5-phosphate (R01641, EC 2.2.1.1). Catalysed by transketolase: SYO3AOP1_0333, SYO3AOP1_0334.
Step 4: D-Xylulose 5-phosphate <=> D-Ribulose 5-phosphate. D-Ribulose 5-phosphate <=> D-Xylulose 5-phosphate (R01529, EC 5.1.3.1). Catalysed by ribulose-phosphate 3-epimerase: SYO3AOP1_1507.
Step 5: D-Ribulose 5-phosphate <=> D-Ribose 5-phosphate. D-Ribose 5-phosphate <=> D-Ribulose 5-phosphate (R01056, EC 5.3.1.6). Catalysed by ribose 5-phosphate isomerase B: SYO3AOP1_1026.

[Reaction sequence 8]
Step 1: Oxaloacetate + Acetyl-CoA => Citrate. Citrate + CoA <=> Acetyl-CoA + H2O + Oxaloacetate (R00351, EC 2.3.3.1). Catalysed by citrate synthase: SYO3AOP1_1202.
Step 2: Citrate => Isocitrate. Citrate <=> cis-Aconitate + H2O (R01325, EC 4.2.1.3). Catalysed by aconitate hydratase 2 / 2-methylisocitrate dehydratase: SYO3AOP1_1305. Then: Isocitrate <=> cis-Aconitate + H2O (R01900, EC 4.2.1.3). Catalysed by aconitate hydratase 2 / 2-methylisocitrate dehydratase: SYO3AOP1_1305. Alternatively: Citrate <=> Isocitrate (R01324, EC 4.2.1.3). Catalysed by aconitate hydratase 2 / 2-methylisocitrate dehydratase: SYO3AOP1_1305.
Step 3: Isocitrate => 2-Oxoglutarate. Isocitrate + NADP+ <=> Oxalosuccinate + NADPH + H+ (R01899, EC 1.1.1.42). Catalysed by isocitrate dehydrogenase: SYO3AOP1_0694. Then: Oxalosuccinate <=> 2-Oxoglutarate + CO2 (R00268, EC 1.1.1.42). Catalysed by isocitrate dehydrogenase: SYO3AOP1_0694. Alternatively: Isocitrate + NADP+ <=> 2-Oxoglutarate + CO2 + NADPH + H+ (R00267, EC 1.1.1.42). Catalysed by isocitrate dehydrogenase: SYO3AOP1_0694.

[Reaction sequence 9]
Step 1: L-Glutamate => L-Glutamyl 5-phosphate. ATP + L-Glutamate <=> ADP + L-Glutamyl 5-phosphate (R00239, EC 2.7.2.11). Catalysed by glutamate 5-kinase: SYO3AOP1_0068.
Step 2: L-Glutamyl 5-phosphate => L-Glutamate 5-semialdehyde. L-Glutamate 5-semialdehyde + Orthophosphate + NADP+ <=> L-Glutamyl 5-phosphate + NADPH + H+ (R03313, EC 1.2.1.41). Catalysed by glutamate-5-semialdehyde dehydrogenase: SYO3AOP1_0953.
Step 3: L-Glutamate 5-semialdehyde => (S)-1-Pyrroline-5-carboxylate. L-Glutamate 5-semialdehyde <=> (S)-1-Pyrroline-5-carboxylate + H2O (R03314). Non-enzymatic.
Step 4: (S)-1-Pyrroline-5-carboxylate => L-Proline. L-Proline + NADP+ <=> (S)-1-Pyrroline-5-carboxylate + NADPH + H+ (R01251, EC 1.5.1.2). Catalysed by pyrroline-5-carboxylate reductase: SYO3AOP1_1439.

[Reaction sequence 10]
Step 1: Carbamoyl phosphate + L-Ornithine => L-Citrulline. Carbamoyl phosphate + L-Ornithine <=> Orthophosphate + L-Citrulline (R01398, EC 2.1.3.3). Catalysed by ornithine carbamoyltransferase: SYO3AOP1_0540.
Step 2: L-Citrulline + L-Aspartate => N-(L-Arginino)succinate. ATP + L-Citrulline + L-Aspartate <=> AMP + Diphosphate + N-(L-Arginino)succinate (R01954, EC 6.3.4.5). Catalysed by argininosuccinate synthase: SYO3AOP1_1335.
Step 3: N-(L-Arginino)succinate => L-Arginine + Fumarate. N-(L-Arginino)succinate <=> Fumarate + L-Arginine (R01086, EC 4.3.2.1). Catalysed by argininosuccinate lyase: SYO3AOP1_0123.

[Reaction sequence 11 (genes listed for only part of it)]
Step 1: 5-Phospho-alpha-D-ribose 1-diphosphate => 1-(5-Phospho-D-ribosyl)-ATP. 1-(5-Phospho-D-ribosyl)-ATP + Diphosphate <=> ATP + 5-Phospho-alpha-D-ribose 1-diphosphate (R01071, EC 2.4.2.17). Catalysed by ATP phosphoribosyltransferase: SYO3AOP1_0550; ATP phosphoribosyltransferase regulatory subunit: SYO3AOP1_1502.
Step 2: 1-(5-Phospho-D-ribosyl)-ATP => Phosphoribosyl-AMP. 1-(5-Phospho-D-ribosyl)-ATP + H2O <=> Phosphoribosyl-AMP + Diphosphate (R04035, EC 3.6.1.31). Catalysed by phosphoribosyl-AMP cyclohydrolase / phosphoribosyl-ATP pyrophosphohydrolase: SYO3AOP1_1236.
Step 3: Phosphoribosyl-AMP => 5-(5-Phospho-D-ribosylaminoformimino)-1-(5-phosphoribosyl)-imidazole-4-carboxamide. Phosphoribosyl-AMP + H2O <=> 5-(5-Phospho-D-ribosylaminoformimino)-1-(5-phosphoribosyl)-imidazole-4-carboxamide (R04037, EC 3.5.4.19). Catalysed by phosphoribosyl-AMP cyclohydrolase / phosphoribosyl-ATP pyrophosphohydrolase: SYO3AOP1_1236.
Step 4: 5-(5-Phospho-D-ribosylaminoformimino)-1-(5-phosphoribosyl)-imidazole-4-carboxamide <=> N-(5'-Phospho-D-1'-ribulosylformimino)-5-amino-1-(5''-phospho-D-ribosyl)-4-imidazolecarboxamide (R04640, EC 5.3.1.16). Catalysed by phosphoribosylformimino-5-aminoimidazole carboxamide ribotide isomerase: SYO3AOP1_1665.
Step 5: N-(5'-Phospho-D-1'-ribulosylformimino)-5-amino-1-(5''-phospho-D-ribosyl)-4-imidazolecarboxamide => D-erythro-1-(Imidazol-4-yl)glycerol 3-phosphate. N-(5'-Phospho-D-1'-ribulosylformimino)-5-amino-1-(5''-phospho-D-ribosyl)-4-imidazolecarboxamide + L-Glutamine <=> D-erythro-1-(Imidazol-4-yl)glycerol 3-phosphate + 1-(5'-Phosphoribosyl)-5-amino-4-imidazolecarboxamide + L-Glutamate (R04558, EC 4.3.2.10). Catalysed by imidazole glycerol-phosphate synthase subunit HisF: SYO3AOP1_1032; imidazole glycerol-phosphate synthase subunit HisH: SYO3AOP1_0318.
Step 6: D-erythro-1-(Imidazol-4-yl)glycerol 3-phosphate => 3-(Imidazol-4-yl)-2-oxopropyl phosphate. D-erythro-1-(Imidazol-4-yl)glycerol 3-phosphate <=> 3-(Imidazol-4-yl)-2-oxopropyl phosphate + H2O (R03457, EC 4.2.1.19). Catalysed by imidazoleglycerol-phosphate dehydratase: SYO3AOP1_1255.
Step 7: 3-(Imidazol-4-yl)-2-oxopropyl phosphate => L-Histidinol phosphate. L-Histidinol phosphate + 2-Oxoglutarate <=> 3-(Imidazol-4-yl)-2-oxopropyl phosphate + L-Glutamate (R03243, EC 2.6.1.9). Catalysed by histidinol-phosphate aminotransferase: SYO3AOP1_1771.
Step 8: L-Histidinol phosphate => L-Histidinol. Reaction R03013. No gene is listed for this step.
Step 9: L-Histidinol => L-Histidinal. L-Histidinol + NAD+ <=> L-Histidinal + NADH + H+ (R03012, EC 1.1.1.23). Catalysed by histidinol dehydrogenase: SYO3AOP1_1125.
Step 10: L-Histidinal => L-Histidine. L-Histidinal + H2O + NAD+ <=> L-Histidine + NADH + H+ (R01163, EC 1.1.1.23). Catalysed by histidinol dehydrogenase: SYO3AOP1_1125.

[Reaction sequence 12 (genes listed for only part of it)]
Step 1: Phosphoenolpyruvate + D-Erythrose 4-phosphate => 2-Dehydro-3-deoxy-D-arabino-heptonate 7-phosphate. Reaction R01826. No gene is listed for this step.
Step 2: 2-Dehydro-3-deoxy-D-arabino-heptonate 7-phosphate => 3-Dehydroquinate. Reaction R03083. No gene is listed for this step.
Step 3: 3-Dehydroquinate => 3-Dehydroshikimate. 3-Dehydroquinate <=> 3-Dehydroshikimate + H2O (R03084, EC 4.2.1.10). Catalysed by 3-dehydroquinate dehydratase I: SYO3AOP1_1460.
Step 4: 3-Dehydroshikimate => Shikimate. Shikimate + NADP+ <=> 3-Dehydroshikimate + NADPH + H+ (R02413, EC 1.1.1.25). Catalysed by shikimate dehydrogenase: SYO3AOP1_1303.
Step 5: Shikimate => Shikimate 3-phosphate. ATP + Shikimate <=> ADP + Shikimate 3-phosphate (R02412, EC 2.7.1.71). Catalysed by shikimate kinase: SYO3AOP1_0528.
Step 6: Shikimate 3-phosphate => 5-O-(1-Carboxyvinyl)-3-phosphoshikimate. Phosphoenolpyruvate + Shikimate 3-phosphate <=> Orthophosphate + 5-O-(1-Carboxyvinyl)-3-phosphoshikimate (R03460, EC 2.5.1.19). Catalysed by 3-phosphoshikimate 1-carboxyvinyltransferase: SYO3AOP1_0004.
Step 7: 5-O-(1-Carboxyvinyl)-3-phosphoshikimate => Chorismate. 5-O-(1-Carboxyvinyl)-3-phosphoshikimate <=> Chorismate + Orthophosphate (R01714, EC 4.2.3.5). Catalysed by chorismate synthase: SYO3AOP1_1754.

[Reaction sequence 13]
Step 1: Chorismate <=> Prephenate (R01715, EC 5.4.99.5). Catalysed by chorismate mutase / prephenate dehydratase: SYO3AOP1_0801.
Step 2: Prephenate => 3-(4-Hydroxyphenyl)pyruvate. Prephenate + NAD+ <=> 3-(4-Hydroxyphenyl)pyruvate + CO2 + NADH + H+ (R01728, EC 1.3.1.12). Catalysed by prephenate dehydrogenase: SYO3AOP1_1358.
Step 3: 3-(4-Hydroxyphenyl)pyruvate => L-Tyrosine. L-Tyrosine + 2-Oxoglutarate <=> 3-(4-Hydroxyphenyl)pyruvate + L-Glutamate (R00734, EC 2.6.1.1, 2.6.1.9). Catalysed by aspartate aminotransferase: SYO3AOP1_0388; histidinol-phosphate aminotransferase: SYO3AOP1_1771.

[Reaction sequence 14 (genes listed for only part of it)]
Step 1: Pyruvate => (R)-2-Methylmalate. Reaction R07399. No gene is listed for this step.
Step 2: (R)-2-Methylmalate => 2-Methylmaleate. (R)-2-Methylmalate <=> 2-Methylmaleate + H2O (R03896, EC 4.2.1.35). Catalysed by 3-isopropylmalate/(R)-2-methylmalate dehydratase large subunit: SYO3AOP1_0476; 3-isopropylmalate/(R)-2-methylmalate dehydratase small subunit: SYO3AOP1_0338.
Step 3: 2-Methylmaleate => D-erythro-3-Methylmalate. 2-Methylmaleate + H2O <=> D-erythro-3-Methylmalate (R03898, EC 4.2.1.35). Catalysed by 3-isopropylmalate/(R)-2-methylmalate dehydratase large subunit: SYO3AOP1_0476; 3-isopropylmalate/(R)-2-methylmalate dehydratase small subunit: SYO3AOP1_0338.
Step 4: D-erythro-3-Methylmalate => 2-Oxobutanoate. 2-Oxobutanoate + CO2 + NADH + H+ <=> D-erythro-3-Methylmalate + NAD+ (R00994, EC 1.1.1.85). Catalysed by 3-isopropylmalate dehydrogenase: SYO3AOP1_0648.

[Reaction sequence 15 (genes listed for only part of it)]
Step 1: 3-Phospho-D-glycerate <=> 3-Phosphonooxypyruvate. 3-Phospho-D-glycerate + NAD+ <=> 3-Phosphonooxypyruvate + NADH + H+ (R01513, EC 1.1.1.95). Catalysed by D-3-phosphoglycerate dehydrogenase / 2-oxoglutarate reductase: SYO3AOP1_0259.
Step 2: 3-Phosphonooxypyruvate <=> O-Phospho-L-serine. Reaction R04173. No gene is listed for this step.
Step 3: O-Phospho-L-serine => L-Serine. O-Phospho-L-serine + H2O <=> L-Serine + Orthophosphate (R00582, EC 3.1.3.3). Catalysed by phosphoserine phosphatase: SYO3AOP1_0114, SYO3AOP1_1503.

[Reaction sequence 16 (genes listed for only part of it)]
Step 1: D-Ribulose 5-phosphate + Formaldehyde <=> D-arabino-Hex-3-ulose 6-phosphate. Reaction R05338. No gene is listed for this step.
Step 2: D-arabino-Hex-3-ulose 6-phosphate <=> D-Fructose 6-phosphate. Reaction R05339. No gene is listed for this step.
Step 3: D-Fructose 6-phosphate <=> D-Fructose 1,6-bisphosphate. ATP + D-Fructose 6-phosphate <=> ADP + D-Fructose 1,6-bisphosphate (R00756, EC 2.7.1.11). Catalysed by 6-phosphofructokinase 1: SYO3AOP1_0397.
Step 4: D-Fructose 1,6-bisphosphate <=> D-Glyceraldehyde 3-phosphate. D-Fructose 1,6-bisphosphate <=> Glycerone phosphate + D-Glyceraldehyde 3-phosphate (R01068, EC 4.1.2.13). Catalysed by fructose-bisphosphate aldolase, class II: SYO3AOP1_0025; fructose-bisphosphate aldolase / 2-amino-3,7-dideoxy-D-threo-hept-6-ulosonate synthase: SYO3AOP1_0914.

[Further reactions]
L-Homocysteine => L-Methionine. 5-Methyltetrahydropteroyltri-L-glutamate + L-Homocysteine <=> Tetrahydropteroyltri-L-glutamate + L-Methionine (R04405, EC 2.1.1.14). Catalysed by 5-methyltetrahydropteroyltriglutamate--homocysteine methyltransferase: SYO3AOP1_1374.
2,3,4,5-Tetrahydrodipicolinate => LL-2,6-Diaminoheptanedioate. LL-2,6-Diaminoheptanedioate + 2-Oxoglutarate <=> 2,3,4,5-Tetrahydrodipicolinate + L-Glutamate + H2O (R07613, EC 2.6.1.83). Catalysed by LL-diaminopimelate aminotransferase: SYO3AOP1_1002.
L-Methionine => S-Adenosyl-L-methionine. Orthophosphate + Diphosphate + S-Adenosyl-L-methionine <=> ATP + L-Methionine + H2O (R00177, EC 2.5.1.6). Catalysed by S-adenosylmethionine synthetase: SYO3AOP1_0095, SYO3AOP1_1276.
Prephenate => Phenylpyruvate. Prephenate <=> Phenylpyruvate + H2O + CO2 (R01373, EC 4.2.1.51). Catalysed by chorismate mutase / prephenate dehydratase: SYO3AOP1_0801.
Phenylpyruvate => L-Phenylalanine. L-Phenylalanine + 2-Oxoglutarate <=> Phenylpyruvate + L-Glutamate (R00694, EC 2.6.1.1, 2.6.1.9). Catalysed by aspartate aminotransferase: SYO3AOP1_0388; histidinol-phosphate aminotransferase: SYO3AOP1_1771.
L-Arogenate => L-Phenylalanine. L-Arogenate <=> L-Phenylalanine + H2O + CO2 (R00691, EC 4.2.1.51). Catalysed by chorismate mutase / prephenate dehydratase: SYO3AOP1_0801.
D-Ribose 5-phosphate => 5-Phospho-alpha-D-ribose 1-diphosphate. ATP + D-Ribose 5-phosphate <=> AMP + 5-Phospho-alpha-D-ribose 1-diphosphate (R01049, EC 2.7.6.1). Catalysed by ribose-phosphate pyrophosphokinase: SYO3AOP1_0239.
Pyruvate => Oxaloacetate. ATP + Pyruvate + HCO3- <=> ADP + Orthophosphate + Oxaloacetate (R00344, EC 6.4.1.1). Catalysed by pyruvate carboxylase subunit A: SYO3AOP1_1043; pyruvate carboxylase subunit B: SYO3AOP1_0139.
3-Methyl-2-oxobutanoic acid => alpha-Isopropylmalate. alpha-Isopropylmalate + CoA <=> Acetyl-CoA + 3-Methyl-2-oxobutanoic acid + H2O (R01213, EC 2.3.3.13). Catalysed by 2-isopropylmalate synthase: SYO3AOP1_1033, SYO3AOP1_1775.
alpha-Isopropylmalate => (2R,3S)-3-Isopropylmalate. (2R,3S)-3-Isopropylmalate <=> alpha-Isopropylmalate (R10170, EC 4.2.1.33). Catalysed by 3-isopropylmalate/(R)-2-methylmalate dehydratase large subunit: SYO3AOP1_0476; 3-isopropylmalate/(R)-2-methylmalate dehydratase small subunit: SYO3AOP1_0338.
(2R,3S)-3-Isopropylmalate => 4-Methyl-2-oxopentanoate. (2R,3S)-3-Isopropylmalate + NAD+ <=> 4-Methyl-2-oxopentanoate + CO2 + NADH + H+ (R10052, EC 1.1.1.85). Catalysed by 3-isopropylmalate dehydrogenase: SYO3AOP1_0648.
L-Aspartate <=> Oxaloacetate. L-Aspartate + 2-Oxoglutarate <=> Oxaloacetate + L-Glutamate (R00355, EC 2.6.1.1). Catalysed by aspartate aminotransferase: SYO3AOP1_0388.
L-Glutamate => L-Glutamine. ATP + L-Glutamate + Ammonia <=> ADP + Orthophosphate + L-Glutamine (R00253, EC 6.3.1.2). Catalysed by glutamine synthetase: SYO3AOP1_1073.
L-Glutamine => L-Glutamate. 2 L-Glutamate + NADP+ <=> L-Glutamine + 2-Oxoglutarate + NADPH + H+ (R00114, EC 1.4.1.13). Catalysed by glutamate synthase (NADPH) large chain: SYO3AOP1_1117; glutamate synthase (NADPH) small chain: SYO3AOP1_0539.
Glycine <=> L-Serine. 5,10-Methylenetetrahydrofolate + Glycine + H2O <=> Tetrahydrofolate + L-Serine (R00945, EC 2.1.2.1). Catalysed by glycine hydroxymethyltransferase: SYO3AOP1_1025.
(S)-1-Pyrroline-5-carboxylate => L-Proline. L-Proline + NAD+ <=> (S)-1-Pyrroline-5-carboxylate + NADH + H+ (R01248, EC 1.5.1.2). Catalysed by pyrroline-5-carboxylate reductase: SYO3AOP1_1439.
O-Acetyl-L-serine => S-Sulfo-L-cysteine. O-Acetyl-L-serine + Thiosulfate <=> S-Sulfo-L-cysteine + Acetate (R03132, EC 2.5.1.144). Catalysed by S-sulfo-L-cysteine synthase (O-acetyl-L-serine-dependent): SYO3AOP1_0839.
L-Histidinol => L-Histidine. L-Histidinol + 2 NAD+ + H2O <=> L-Histidine + 2 NADH + 2 H+ (R01158, EC 1.1.1.23). Catalysed by histidinol dehydrogenase: SYO3AOP1_1125.
L-Leucine <=> 4-Methyl-2-oxopentanoate. L-Leucine + 2-Oxoglutarate <=> 4-Methyl-2-oxopentanoate + L-Glutamate (R01090, EC 2.6.1.42). Catalysed by branched-chain amino acid aminotransferase: SYO3AOP1_1228.

This pathway is Biosynthesis of amino acids - Sulfurihydrogenibium sp. YO3AOP1.
KEGG pathway sul01230
Class: Pathway map

This map presents a modular architecture of the biosynthesis pathways of twenty amino acids, which may be viewed as consisting of the core part and its extensions. The core part is the KEGG module for conversion of three-carbon compounds from glyceraldehyde-3P to pyruvate, together with the pathways around serine and glycine. This KEGG module is the most conserved one in the KEGG MODULE database and is found in almost all the completely sequenced genomes. The extensions are the pathways containing the reaction modules RM001, RM033, RM032, and RM002 for biosynthesis of branched-chain amino acids (left) and basic amino acids (bottom), and the pathways for biosynthesis of histidine and aromatic amino acids (top right). It is interesting to note that the so-called essential amino acids that cannot be synthesized in human and other organisms generally appear in these extensions. Furthermore, the bottom extension of basic amino acids appears to be most divergent containing multiple pathways for lysine biosynthesis and multiple gene sets for arginine biosynthesis.

[Modules complete in this genome]
Lysine biosynthesis, DAP aminotransferase pathway, aspartate => lysine (M00527)
Valine/isoleucine biosynthesis, pyruvate => valine / 2-oxobutanoate => isoleucine (M00019)
Tryptophan biosynthesis, chorismate => tryptophan (M00023)
Ornithine biosynthesis, glutamate => ornithine (M00028)
Citrate cycle, first carbon oxidation, oxaloacetate => 2-oxoglutarate (M00010)
Glycolysis, core module involving three-carbon compounds (M00002)
PRPP biosynthesis, ribose-5P => PRPP (M00005)
Pentose phosphate pathway, non-oxidative phase, fructose-6P => ribose-5P (M00007)
Proline biosynthesis, glutamate => proline (M00015)
Lysine biosynthesis, succinyl-DAP pathway, aspartate => lysine (M00016)
Threonine biosynthesis, aspartate => homoserine => threonine (M00018)
Leucine biosynthesis, 2-oxoisovalerate => 2-oxoisocaproate (M00432)
Arginine biosynthesis, ornithine => arginine (M00844)
